One subsystem of blankName (saracardoso/Metabolic_Models), a genome-scale metabolic model of Homo sapiens: 38 reactions and 31 genes.

1. MAR04122, EC 1.1.1.22
   H2O + 2 NAD+ + UDP-glucose → 3 H+ + 2 NADH + UDP-glucuronate  (cytosol)
   Genes: UGDH
   Evidence: PMID 9737970, 9850599

2. MAR04837, EC 3.2.1.28
   H2O + trehalose → 2 glucose  (extracellular)
   Genes: TREH or PGGHG
   Evidence: PMID 5125320, 8222277, 8773341, 9427547 Closed in the default model.

3. MAR09727, EC 2.4.1.11
   UDP-glucose → H+ + UDP + glycogen  (cytosol)
   Genes: GYS1 or GYS2 or PPP1R3C or PPP1R3B Closed in the default model.

4. MAR08568, EC 3.2.1.1
   H2O + maltodecaose → fructose + maltononaose  (cytosol)
   Genes: LYZL1 or AMY1B or AMY1C or AMY1A or AMY2B or AMY2A Closed in the default model.

5. MAR08570, EC 3.2.1.1
   2 H2O + maltononaose → 2 fructose + maltoheptaose  (cytosol)
   Genes: LYZL1 or AMY1B or AMY1C or AMY1A or AMY2B or AMY2A Closed in the default model.

6. MAR08572, EC 3.2.1.1
   H2O + maltoheptaose → fructose + maltohexaose  (cytosol)
   Genes: LYZL1 or AMY1B or AMY1C or AMY1A or AMY2B or AMY2A Closed in the default model.

7. MAR08574, EC 3.2.1.1
   H2O + maltohexaose → fructose + maltopentaose  (cytosol)
   Genes: LYZL1 or AMY1B or AMY1C or AMY1A or AMY2B or AMY2A Closed in the default model.

8. MAR08576, EC 3.2.1.1
   H2O + maltopentaose → fructose + maltotetraose  (cytosol)
   Genes: LYZL1 or AMY1B or AMY1C or AMY1A or AMY2B or AMY2A Closed in the default model.

9. MAR08578, EC 3.2.1.1
   H2O + maltotetraose → fructose + maltotriose  (cytosol)
   Genes: LYZL1 or AMY1B or AMY1C or AMY1A or AMY2B or AMY2A

10. MAR08591, EC 3.2.1.20
   H2O + maltotriose → glucose + maltose  (cytosol)
   Genes: GANC or MGAM

11. MAR08582, EC 3.2.1.1
   H2O + maltose → 2 fructose  (cytosol)
   Genes: LYZL1 or AMY1B or AMY1C or AMY1A or AMY2B or AMY2A Closed in the default model.

12. MAR08587, EC 3.2.1.20
   H2O + maltose → 2 glucose  (cytosol)
   Genes: GANC or MGAM Closed in the default model.

13. MAR08580, EC 3.2.1.1
   H2O + maltotriose → fructose + maltose  (cytosol)
   Genes: LYZL1 or AMY1B or AMY1C or AMY1A or AMY2B or AMY2A Closed in the default model.

14. MAR08569, EC 3.2.1.1
   H2O + maltodecaose → glucose + maltononaose  (extracellular)
   Genes: LYZL1 or AMY1B or AMY1C or AMY1A or AMY2B or AMY2A Closed in the default model.

15. MAR08571, EC 3.2.1.1
   2 H2O + maltononaose → 2 glucose + maltoheptaose  (extracellular)
   Genes: LYZL1 or AMY1B or AMY1C or AMY1A or AMY2B or AMY2A Closed in the default model.

16. MAR08573, EC 3.2.1.1
   H2O + maltoheptaose → glucose + maltohexaose  (extracellular)
   Genes: LYZL1 or AMY1B or AMY1C or AMY1A or AMY2B or AMY2A Closed in the default model.

17. MAR08575, EC 3.2.1.1
   H2O + maltohexaose → glucose + maltopentaose  (extracellular)
   Genes: LYZL1 or AMY1B or AMY1C or AMY1A or AMY2B or AMY2A Closed in the default model.

18. MAR08577, EC 3.2.1.1
   H2O + maltopentaose → glucose + maltotetraose  (extracellular)
   Genes: LYZL1 or AMY1B or AMY1C or AMY1A or AMY2B or AMY2A Closed in the default model.

19. MAR08579, EC 3.2.1.1
   H2O + maltotetraose → glucose + maltotriose  (extracellular)
   Genes: LYZL1 or AMY1B or AMY1C or AMY1A or AMY2B or AMY2A Closed in the default model.

20. MAR08581, EC 3.2.1.1
   H2O + maltotriose → glucose + maltose  (extracellular)
   Genes: LYZL1 or AMY1B or AMY1C or AMY1A or AMY2B or AMY2A Closed in the default model.

21. MAR03989, EC 3.2.1.20
   H2O + maltose → 2 glucose  (extracellular)
   Genes: CAPN3 or GAA or GANC or MGAM
   Evidence: PMID 1885588, 2141837, 3128290, 6362728, 7358666 Closed in the default model.

22. MAR08592, EC 3.2.1.20
   H2O + maltotriose → glucose + maltose  (lysosome)
   Genes: GAA Closed in the default model.

23. MAR08589, EC 3.2.1.20
   H2O + maltose → 2 glucose  (lysosome)
   Genes: GAA Closed in the default model.

24. MAR08583, EC 3.2.1.3
   8 H2O + starch structure 1 → 8 glucose + starch structure 2  (extracellular)
   Genes: MGAM Closed in the default model.

25. MAR08584, EC 3.2.1.10
   H2O + starch structure 2 → glucose + maltose  (extracellular)
   Genes: SI Closed in the default model.

26. Alpha-Amylase, Extracellular (Glygn2 -> Glygn4), EC 3.2.1.1
   8 H2O + glycogenin G4G7 → 8 glucose + Glycogen, Structure 4 (Glycogenin-1,6-{2[1,4-Glc], [1,4-Glc]})  (extracellular)
   Genes: (SLC7A9 and SLC3A1) or SLC3A2 or AMY1B or AMY1C or AMY1A or AMY2B or AMY2A Closed in the default model.

27. Oligo-1, 6-Glucosidase (Glygn4 -> Glygn5), Extracellular, EC 3.2.1.10
   H2O + Glycogen, Structure 4 (Glycogenin-1,6-{2[1,4-Glc], [1,4-Glc]}) → glucose + Glycogen, Structure 5 (Glycogenin-2[1,4-Glc])  (extracellular)
   Genes: SI Closed in the default model.

28. Alpha, Alpha-Trehalase, EC 3.2.1.28
   H2O + trehalose → 2 glucose  (cytosol)
   Genes: TREH or PGGHG Closed in the default model.

29. UDPglucose Pyrophosphohydrolase, EC 3.6.1.45
   H2O + UDP-glucose → 2 H+ + UMP + glucose-1-phosphate  (extracellular)
   Genes: ENPP3 or ENPP1
   Evidence: PMID 11579996, 11946484, 12429023, 12846830, 1315502, 2822037, 2848456, 3001038, 4403504, 7532398, 7860751, 8001561

30. MAR05395, EC 2.4.1.186
   glycogenin + 8 UDP-glucose → glycogenin G8 + 8 H+ + 8 UDP  (cytosol)
   Genes: GYG2 or GYG1
   Evidence: PMID 12133002, 4475632, 5810070

31. MAR05396, EC 2.4.1.11
   glycogenin G8 + 3 UDP-glucose → glycogenin G11 + 3 H+ + 3 UDP  (cytosol)
   Genes: GYG2 or GYS1 or GYS2 or GYG1
   Evidence: PMID 12133002, 4475632, 5810070

32. MAR05397, EC 2.4.1.18
   glycogenin G11 → glycogenin G4G7  (cytosol)
   Genes: GBE1
   Evidence: PMID 12133002, 4475632, 5810070

33. MAR05398, EC 2.4.1.1
   glycogenin G4G7 + 3 Pi → 3 glucose-1-phosphate + glycogenin G4G4  (cytosol)
   Genes: PYGM or PYGL or PYGB
   Evidence: PMID 12133002, 4475632, 5810070

34. MAR08585, EC 2.7.1.106
   1,3-bisphospho-D-glycerate + glucose-1-phosphate → 3-phospho-D-glycerate + glucose-1,6-bisphosphate  (cytosol)
   Genes: PGM2L1

35. MAR05399, EC 2.4.1.25
   glycogenin G4G4 → glycogenin G7G1  (cytosol)
   Genes: AGL
   Evidence: PMID 12133002, 4475632, 5810070

36. MAR05400, EC 3.2.1.33
   glycogenin G7G1 + H2O → glucose + glycogenin G7  (cytosol)
   Genes: AGL
   Evidence: PMID 12133002, 4475632, 5810070

37. MAR05401, EC 2.4.1.1
   glycogenin G7 + 7 Pi → 7 glucose-1-phosphate + glycogenin  (cytosol)
   Genes: PYGM or PYGL or PYGB
   Evidence: PMID 12133002, 4475632, 5810070

38. Glycogen Debranching Enzyme, EC 3.2.1.33
   glycogenin G4G4 + H2O → glucose + glycogenin G7  (cytosol)
   Genes: AGL
   Evidence: PMID 1374391

Subsystem: Starch and sucrose metabolism